One subsystem of Generated by getModelFromHomology using iCre (pramotec/GSMN_chlamy), a genome-scale metabolic model of an organism or community that the file does not name: 49 reactions and 60 genes.

reaction | equation | compartment | EC | gene rule | PMID
Aldose 1-epimerase | alpha-D-glucose ⇌ beta-D-glucose | cytosol | 5.1.3.3 | g396.t1 | -
Glucokinase/hexokinase (glc-B) | ATP + beta-D-glucose → ADP + beta-D-glucose 6-phosphate + H+ | cytosol | - | g3398.t1 or g11776.t1 or g9404.t1 | -
Glucose-6-phosphate epimerase | alpha-D-glucose 6 phosphate ⇌ beta-D-glucose 6-phosphate | cytosol | 5.1.3.15, 5.3.1.9 | g5830.t1 or g5830.t1 or g4974.t1 or g7763.t1 or g9055.t1 | -
glucose-6-phosphate isomerase (g6p-B) | beta-D-glucose 6-phosphate ⇌ beta-D-Fructose 6-phosphate | cytosol | - | g5830.t1 or g5830.t1 | -
glucose-6-phosphate isomerase (g6p-A) | alpha-D-glucose 6 phosphate ⇌ beta-D-Fructose 6-phosphate | cytosol | 5.3.1.9 | g5830.t1 or g5830.t1 | -
alcohol dehydrogenase | Ethanol + PQQ (Pyrroloquinoline-quinone) oxidized form → Acetaldehyde + H+ + PQQ (pyrroloquinoline-quinone) reduced form | glyoxysome | - | - | -
Pyrroloquinoline-quinone maintenance | H+ + PQQ (Pyrroloquinoline-quinone) oxidized form ⇌ PQQ (pyrroloquinoline-quinone) reduced form | glyoxysome | - | - | -
fructose-bisphosphate aldolase, flagellar | beta-D-Fructose 1,6-bisphosphate ⇌ Dihydroxyacetone phosphate + D-glyceraldehyde 3-phosphate | flagellum | 4.1.2.13 | g13804.t1 or g6380.t1 or g8451.t1 or g8720.t1 or g10654.t1 or g6380.t1 or g8451.t1 or g8720.t1 | -
glyceraldehyde-3-phosphate dehydrogenase (NAD). flagellar | D-glyceraldehyde 3-phosphate + NAD+ + Phosphate ⇌ 3-Phospho-D-glyceroyl phosphate + H+ + NADH | flagellum | 1.2.1.12, 1.2.1.59 | g11609.t1 or g1271.t1 | -
phosphoglycerate kinase, flagellar | 3-Phospho-D-glyceroyl phosphate + ADP ⇌ 3-Phospho-D-glycerate + ATP | flagellum | 2.7.2.3 | - | -
phosphoglycerate mutase, flagellar | 3-Phospho-D-glycerate ⇌ D-Glycerate 2-phosphate | flagellum | 5.4.2.1, 5.4.2.11, 5.4.2.12 | g5216.t1 or g2089.t1 or g7982.t1 or g3992.t1 or g2571.t1 or g3273.t1 or g11243.t1 or g12968.t1 | -
enolase, flagellar | D-Glycerate 2-phosphate ⇌ H2O + Phosphoenolpyruvate | flagellum | 4.2.1.11 | g1987.t1 | -
pyruvate kinase, flagellar | ADP + H+ + Phosphoenolpyruvate → ATP + Pyruvate | flagellum | 2.7.1.40 | g11873.t1 or g1325.t1 or g1829.t1 or g2634.t1 or g2900.t1 or g11873.t1 or g1325.t1 or g15695.t1 or g17213.t1 or g2634.t1 or g7783.t1 or g9273.t1 or g1325.t1 or g1829.t1 or g2634.t1 or g2900.t1 or g1325.t1 or g1829.t1 or g2634.t1 or g2900.t1 or g11873.t1 or g1325.t1 or g9273.t1 or g11873.t1 or g1325.t1 or g9273.t1 or g11873.t1 or g1325.t1 or g9273.t1 or g11873.t1 or g1325.t1 or g2634.t1 or g9273.t1 | -
fructose-bisphosphate aldolase, mitochondria | beta-D-Fructose 1,6-bisphosphate ⇌ Dihydroxyacetone phosphate + D-glyceraldehyde 3-phosphate | mitochondria | 4.1.2.13 | g13804.t1 or g6380.t1 or g8451.t1 or g8720.t1 or g13804.t1 or g6380.t1 or g8451.t1 or g8720.t1 or g13804.t1 or g6380.t1 or g8451.t1 or g8720.t1 | -
glyceraldehyde 3-phosphate dehydrogenase (NAD), mitochondria | D-glyceraldehyde 3-phosphate + NAD+ + Phosphate ⇌ 3-Phospho-D-glyceroyl phosphate + H+ + NADH | mitochondria | 1.2.1.12, 1.2.1.59 | g11609.t1 or g1271.t1 or g3379.t1 | -
phosphoglycerate kinase, mitochondrial | 3-Phospho-D-glyceroyl phosphate + ADP ⇌ 3-Phospho-D-glycerate + ATP | mitochondria | 2.7.2.3 | - | -
phosphoglycerate mutase, mitochondria | 3-Phospho-D-glycerate ⇌ D-Glycerate 2-phosphate | mitochondria | 5.4.2.1, 5.4.2.11, 5.4.2.12 | g5216.t1 or g2089.t1 or g7982.t1 or g3992.t1 or g2571.t1 or g3273.t1 or g11243.t1 or g12968.t1 | -
enolase, mitochondria | D-Glycerate 2-phosphate ⇌ H2O + Phosphoenolpyruvate | mitochondria | 4.2.1.11 | g1987.t1 | -
pyruvate kinase, mitochondrial | ADP + H+ + Phosphoenolpyruvate → ATP + Pyruvate | mitochondria | 2.7.1.40 | g11873.t1 or g1325.t1 or g1829.t1 or g2634.t1 or g2900.t1 or g11873.t1 or g1325.t1 or g15695.t1 or g17213.t1 or g2634.t1 or g7783.t1 or g9273.t1 or g1325.t1 or g1829.t1 or g2634.t1 or g2900.t1 or g1325.t1 or g1829.t1 or g2634.t1 or g2900.t1 or g11873.t1 or g1325.t1 or g9273.t1 or g11873.t1 or g1325.t1 or g9273.t1 or g11873.t1 or g1325.t1 or g9273.t1 or g11873.t1 or g1325.t1 or g2634.t1 or g9273.t1 | -
pyruvate dehydrogenase (lipoamide), mitochondrial irreversible | H+ + Pyruvate + Thiamine diphosphate → 2-(alpha-Hydroxyethyl)thiamine diphosphate + CO2 | mitochondria | 1.2.4.1, 2.2.1.6, 4.1.1.1 | ((g4124.t1 or g4595.t1) and (g10757.t1 or g15700.t1)) or ((g4124.t1 or g4595.t1) and g2565.t1) or (g1004.t1 and g9299.t1) | -
Pyruvate decarboxylase | 2-(alpha-Hydroxyethyl)thiamine diphosphate → Acetaldehyde + Thiamine diphosphate | mitochondria | 4.1.1.1 | g2565.t1 | -
Pyruvate dehydrogenase (lipoamide), mitochondrial irreversible | 2-(alpha-Hydroxyethyl)thiamine diphosphate + Lipoamide → S-Acetyldihydrolipoamide + Thiamine diphosphate | mitochondria | 1.2.4.1 | ((g4124.t1 or g4595.t1) and (g10757.t1 or g15700.t1)) or ((g4124.t1 or g4595.t1) and g2565.t1) or (g1004.t1 and g9299.t1) | -
pyruvate dehydrogenase (dihydrolipoamide acetyltransferase) | S-Acetyldihydrolipoamide + CoA ⇌ Acetyl-CoA + Dihydrolipoamide | mitochondria | 2.3.1.12, 2.3.1.168 | g14056.t1 or g4948.t1 or g14056.t1 or g4948.t1 | -
dihydrolipoamide dehydrogenase (E3), mitochondrial | Dihydrolipoamide + NAD+ ⇌ H+ + Lipoamide + NADH | mitochondria | - | g16252.t1 or g3971.t1 or g16252.t1 or g3971.t1 | -
Glucokinase/hexokinase (glc-A) | ATP + alpha-D-glucose → ADP + alpha-D-glucose 6 phosphate + H+ | cytosol | 2.7.1.1, 2.7.1.2 | g3398.t1 or g11776.t1 or g9404.t1 | -
phosphoglucomutase | D-Glucose 1-phosphate ⇌ alpha-D-glucose 6 phosphate | cytosol | 5.4.2.2, 5.4.2.5 | g1196.t1 or g11836.t1 or g5639.t1 | -
Glucokinase/hexokinase, chloroplast (glc-A) | ATP + alpha-D-glucose → ADP + alpha-D-glucose 6 phosphate + H+ | chloroplast | 2.7.1.1, 2.7.1.2 | g3398.t1 or g11776.t1 or g9404.t1 | -
glucose-6-phosphate epimerase, chloroplast | alpha-D-glucose 6 phosphate ⇌ beta-D-glucose 6-phosphate | chloroplast | 5.1.3.15, 5.3.1.9 | g5830.t1 or g5830.t1 or g4974.t1 or g7763.t1 or g9055.t1 | -
glucose-6-phosphate isomerase, chloroplast (g6p-B) | beta-D-glucose 6-phosphate ⇌ beta-D-Fructose 6-phosphate | chloroplast | 5.3.1.9 | g5830.t1 or g5830.t1 | -
phosphofructokinase | ATP + beta-D-Fructose 6-phosphate → ADP + beta-D-Fructose 1,6-bisphosphate + H+ | chloroplast | 2.7.1.11 | g12414.t1 or g3635.t1 or g8664.t1 or g12414.t1 or g3635.t1 or g8664.t1 or g12414.t1 or g3635.t1 or g8664.t1 | - Closed in the default model.
fructose-bisphosphate aldolase | beta-D-Fructose 1,6-bisphosphate → Dihydroxyacetone phosphate + D-glyceraldehyde 3-phosphate | chloroplast | 4.1.2.13 | g13804.t1 or g6380.t1 or g8451.t1 or g8720.t1 or g13804.t1 or g6380.t1 or g8451.t1 or g8720.t1 or g13804.t1 or g6380.t1 or g8451.t1 or g8720.t1 | - Closed in the default model.
triosephosphate isomerase | Dihydroxyacetone phosphate ⇌ D-glyceraldehyde 3-phosphate | chloroplast | 5.3.1.1 | g2458.t1 | -
glyceraldehyde 3-phosphate dehydrogenase (NAD) | D-glyceraldehyde 3-phosphate + NAD+ + Phosphate ⇌ 3-Phospho-D-glyceroyl phosphate + H+ + NADH | chloroplast | 1.2.1.12, 1.2.1.59 | (g11609.t1 or g3379.t1) and (g11609.t1 or g1271.t1 or g3379.t1) | -
Acylphosphatase, chloroplast | 3-Phospho-D-glyceroyl phosphate + H2O → 3-Phospho-D-glycerate + H+ + Phosphate | chloroplast | 3.6.1.7 | - | -
phosphoglycerate kinase, chloroplast | 3-Phospho-D-glyceroyl phosphate + ADP ⇌ 3-Phospho-D-glycerate + ATP | chloroplast | 2.7.2.3 | g13538.t1 or g5710.t1 | -
glucose-6-phosphate isomerase, chloroplast (g6p-A) | alpha-D-glucose 6 phosphate ⇌ beta-D-Fructose 6-phosphate | chloroplast | 5.3.1.9 | g5830.t1 or g5830.t1 | -
phosphoglucomutase, chloroplast | D-Glucose 1-phosphate ⇌ alpha-D-glucose 6 phosphate | chloroplast | 5.4.2.2, 5.4.2.5 | g11836.t1 or g5639.t1 | -
Glucokinase/hexokinase, chloroplast (glc-B) | ATP + beta-D-glucose → ADP + beta-D-glucose 6-phosphate + H+ | chloroplast | - | g3398.t1 or g11776.t1 or g9404.t1 | -
Acylphosphatase | 3-Phospho-D-glyceroyl phosphate + H2O → 3-Phospho-D-glycerate + H+ + Phosphate | cytosol | - | - | -
phosphoglycerate kinase | 3-Phospho-D-glycerate + ATP ⇌ 3-Phospho-D-glyceroyl phosphate + ADP | cytosol | 2.7.2.3 | g1272.t1 or g13538.t1 or g16805.t1 or g5710.t1 | -
glyceraldehyde-3-phosphate dehydrogenase (phosphorylating) | 3-Phospho-D-glyceroyl phosphate + H+ + NADH → D-glyceraldehyde 3-phosphate + NAD+ + Phosphate | cytosol | - | g11609.t1 or g1271.t1 | -
phosphoglycerate mutase | 3-Phospho-D-glycerate ⇌ D-Glycerate 2-phosphate | cytosol | 5.4.2.1, 5.4.2.11, 5.4.2.12 | g5216.t1 or g2089.t1 or g7982.t1 or g3992.t1 or g2571.t1 or g3273.t1 or g11243.t1 or g12968.t1 | -
enolase | D-Glycerate 2-phosphate ⇌ H2O + Phosphoenolpyruvate | cytosol | 4.2.1.11 | g1987.t1 | -
pyruvate kinase | ADP + H+ + Phosphoenolpyruvate → ATP + Pyruvate | cytosol | 2.7.1.40 | g11873.t1 or g1325.t1 or g1829.t1 or g2634.t1 or g2900.t1 or g11873.t1 or g1325.t1 or g2634.t1 or g7783.t1 or g9273.t1 or g11873.t1 or g1325.t1 or g15695.t1 or g17213.t1 or g2634.t1 or g7783.t1 or g9273.t1 or g1325.t1 or g1829.t1 or g2634.t1 or g2900.t1 or g1325.t1 or g1829.t1 or g2634.t1 or g2900.t1 or g11873.t1 or g1325.t1 or g9273.t1 or g11873.t1 or g1325.t1 or g9273.t1 or g11873.t1 or g1325.t1 or g9273.t1 or g11873.t1 or g1325.t1 or g2634.t1 or g9273.t1 | -
Pyruvate decarboxylase, chloroplast | 2-(alpha-Hydroxyethyl)thiamine diphosphate → Acetaldehyde + Thiamine diphosphate | chloroplast | 4.1.1.1 | - | -
pyruvate dehydrogenase (acetyl-transferring) | H+ + Pyruvate + Thiamine diphosphate → 2-(alpha-Hydroxyethyl)thiamine diphosphate + CO2 | chloroplast | 1.2.4.1, 2.2.1.6, 4.1.1.1 | (g4105.t1 and (g12608.t1 or g4124.t1 or g4595.t1)) or (g1004.t1 and g9299.t1) | -
Pyruvate dehydrogenase (lipoamide), chloroplast irreversible | 2-(alpha-Hydroxyethyl)thiamine diphosphate + Lipoamide → S-Acetyldihydrolipoamide + Thiamine diphosphate | chloroplast | 1.2.4.1 | (g4105.t1 and (g12608.t1 or g4124.t1 or g4595.t1)) or (g1004.t1 and g9299.t1) | -
pyruvate dehydrogenase (dihydrolipoamide acetyltransferase), chloroplast | S-Acetyldihydrolipoamide + CoA ⇌ Acetyl-CoA + Dihydrolipoamide | chloroplast | 2.3.1.12, 2.3.1.168 | g14056.t1 or g2879.t1 | -
dihydrolipoamide dehydrogenase (E3), chloroplast | Dihydrolipoamide + NAD+ ⇌ H+ + Lipoamide + NADH | chloroplast | 1.8.1, 1.8.1.4 | g9292.t1 | -

Genes: g396.t1, g1987.t1, g13804.t1, g6380.t1, g8451.t1, g8720.t1, g10654.t1, g5830.t1, g4974.t1, g7763.t1, g9055.t1, g11609.t1, g1271.t1, g3379.t1, g3398.t1, g11776.t1, g9404.t1, g2565.t1, g4105.t1, g12608.t1, g4124.t1, g4595.t1, g1004.t1, g9299.t1, g10757.t1, g15700.t1, g14056.t1, g2879.t1, g4948.t1, g9292.t1, g16252.t1, g3971.t1, g12414.t1, g3635.t1, g8664.t1, g1196.t1, g11836.t1, g5639.t1, g1272.t1, g13538.t1, g16805.t1, g5710.t1, g5216.t1, g2089.t1, g7982.t1, g3992.t1, g2571.t1, g3273.t1, g11243.t1, g12968.t1, g11873.t1, g1325.t1, g1829.t1, g2634.t1, g2900.t1, g7783.t1, g9273.t1, g15695.t1, g17213.t1, g2458.t1

Subsystem: Glycolysis / Gluconeogenesis